# Protein export - Synechocystis sp. PCC 6803 PCC-N
KEGG pathway sys03060
Organism: Synechocystis sp. PCC 6803 PCC-N (Prokaryotes > Bacteria > Cyanobacteriota > Synechocystis)
Derived from the reference map by orthology, which does not show that the pathway is active here.
Class: Genetic Information Processing > Folding, sorting and degradation

Genes
- secY (SYNPCCN_0756): preprotein translocase SecY subunit [K03076]
- secE (SYNPCCN_0846): secretory protein SecE [K03073]
- ycf47 (SYNPCCN_2039): hypothetical protein [K03075]
- secD (SYNPCCN_2152): protein-export membrane protein SecD [K03072]
- secF (SYNPCCN_2153): protein-export membrane protein SecF [K03074]
- slr1471 (SYNPCCN_1668): inner membrane protein [K03217]
- secA (SYNPCCN_2382): preprotein translocase SecA subunit [K03070; EC 7.4.2.8]
- ffh (SYNPCCN_1730): signal recognition particle protein [K03106; EC 3.6.5.4]
- ftsY (SYNPCCN_1419): cell division protein FtsY [K03110]
- sll0086 (SYNPCCN_2582): hypothetical protein [K01551; EC 7.3.2.7, 7.3.-.-]
- ssl2823 (SYNPCCN_0900): hypothetical protein [K03116]
- slr1046 (SYNPCCN_0454): hypothetical protein [K03116]
- ycf43 (SYNPCCN_2266): hypothetical protein [K03118]
- lepB (SYNPCCN_0084): leader peptidase I [K03100; EC 3.4.21.89]
- lepB (SYNPCCN_0608): leader peptidase I [K03100; EC 3.4.21.89]
- lspA (SYNPCCN_1005): lipoprotein signal peptidase [K03101; EC 3.4.23.36]
